GCF_000203855.3_ASM20385v3_genomic (zimmmermann-kogadeeva-group/GEMsembler): guanosine deoxyribonucleotides de novo biosynthesis I
Organism: an organism or community that the file does not name
17 reactions and 2 genes.

reaction | equation | compartment | EC | gene rule | PMID
ATP:2'-deoxy-5-hydroxymethylcytidine-5'-diphosphate phosphotransferase | ATP + 2'-Deoxy-5-hydroxymethylcytidine-5'-diphosphate <-> ADP + 2'-Deoxy-5-hydroxymethylcytidine-5'-triphosphate | cytosol | 2.7.4.6 | - | -
ATP:UDP phosphotransferase | ATP + UDP <-> ADP + UTP | cytosol | 2.7.4.6 | - | -
ATP:GDP phosphotransferase | ATP + GDP <-> ADP + GTP | cytosol | 2.7.4.6 | - | -
ATP:nucleoside-diphosphate phosphotransferase | ATP + NDP <-> ADP + NTP | cytosol | 2.7.4.6 | - | -
ATP:CDP phosphotransferase | ATP + CDP <-> ADP + CTP | cytosol | 2.7.4.6 | - | -
ATP:IDP phosphotransferase | ATP + IDP <-> ADP + ITP | cytosol | 2.7.4.6 | - | -
ATP:dTDP phosphotransferase | ATP + dTDP <-> ADP + TTP | cytosol | 2.7.4.6 | - | -
ATP:dIDP phosphotransferase | ATP + dIDP <-> ADP + dITP | cytosol | 2.7.4.6 | - | -
ATP:dADP phosphotransferase | ATP + dADP <-> ADP + dATP | cytosol | 2.7.4.6 | - | -
ATP:dGDP phosphotransferase | ATP + dGDP <-> ADP + dGTP | cytosol | 2.7.4.6 | - | -
ATP:dCDP phosphotransferase | ATP + dCDP <-> ADP + dCTP | cytosol | 2.7.4.6 | - | -
ATP:dUDP phosphotransferase | ATP + dUDP <-> ADP + dUTP | cytosol | 2.7.4.6 | - | -
2'-Deoxyadenosine 5'-diphosphate:oxidized-thioredoxin 2'-oxidoreductase | ADP + trdrd -> H2O + dADP + trdox | cytosol | 1.17.4.1 | NC_004567.2_640506_638584 and NC_004567.2_638505_637567 | -
2'-Deoxyribonucleoside diphosphate:oxidized-thioredoxin 2'-oxidoreductase | H2O + trdox + 2'-Deoxyribonucleoside diphosphate <-> trdrd + Ribonucleoside diphosphate | cytosol | 1.17.4.1 | NC_004567.2_640506_638584 and NC_004567.2_638505_637567 | -
2'-Deoxyguanosine 5'-diphosphate:oxidized-thioredoxin 2'-oxidoreductase | GDP + trdrd -> H2O + dGDP + trdox | cytosol | 1.17.4.1 | NC_004567.2_640506_638584 and NC_004567.2_638505_637567 | -
2'-Deoxyuridine 5'-diphosphate:oxidized-thioredoxin 2'-oxidoreductase | UDP + trdrd -> H2O + dUDP + trdox | cytosol | 1.17.4.1 | NC_004567.2_640506_638584 and NC_004567.2_638505_637567 | -
2'-Deoxycytidine diphosphate:oxidized-thioredoxin 2'-oxidoreductase | CDP + trdrd -> H2O + dCDP + trdox | cytosol | 1.17.4.1 | NC_004567.2_640506_638584 and NC_004567.2_638505_637567 | -

Genes: NC_004567.2_640506_638584, NC_004567.2_638505_637567